lane121s003972_bin.2.s (franciscozorrilla/soil_auxo): Fatty Acid Metabolism
Organism: an organism or community that the file does not name
3 reactions.
The model file names no subsystems; reactions are grouped by the subsystem or pathway that their identifiers have in BiGG, VMH, KEGG or MetaCyc, so a group may be only a fragment of its pathway.

reaction | equation | compartment | EC | gene rule | PMID
3HPTNCOAR: 3R 3 Hydroxypentanoyl CoA reductase | 3-Hydroxypentoyl-CoA + NADP+ → 3 Oxopentanoyl CoA + H+ + NADPH | cytosol | - | - | -
KAT33: 3 Oxopentanoyl CoA thiolase | 3 Oxopentanoyl CoA + CoA → Acetyl-CoA + Propanoyl-CoA | cytosol | - | - | -
PLCD | H2O + Phosphatidyl 1D myo inositol → 1,2-Diacyl-sn-glycerol (dihexadecanoyl, n-C16:0) + H+ + 1D-myo-Inositol 1-phosphate | cytosol | - | - | -